One subsystem of output_orthofinder_from_ec042 (PaulineGHG/aucomana), a genome-scale metabolic model of an organism or community that the file does not name: 3 reactions and 3 genes.

1. glutamate 5-kinase
   L-glutamate + ATP -> γ-L-glutamyl 5-phosphate + ADP  (cytosol)
   Genes: UTI89_C0283

2. gamma-glutamyl phosphate reductase
   γ-L-glutamyl 5-phosphate + NADPH + H+ -> NADP+ + L-glutamate-5-semialdehyde + phosphate  (cytosol)
   Genes: UTI89_C0284

3. pyrroline-5-carboxylate reductase
   (S)-1-pyrroline-5-carboxylate + NAD(P)H + 2 H+ -> L-proline + NAD(P)+  (cytosol)
   Genes: UTI89_C0405

Subsystem: L-proline biosynthesis I